L-threonine degradation I in Ectocarpus
Subsystem of phaeogem Ectocarpus sp6 SP, a genome-scale metabolic model of Ectocarpus. It holds 3 reactions and 2 genes.

1. ATP:acetate phosphotransferase
   propanoate + ATP <=> propanoyl phosphate + ADP  (cytosol)
   Genes: Ecto_sp6_S_contig3_9023_1

2. RXN-15121
   (2Z)-2-aminobut-2-enoate => 2-iminobutanoate  (cytosol)

3. RXN-15123
   2-iminobutanoate + H2O + H+ => 2-oxobutanoate + ammonium  (cytosol)
   Genes: Ecto_sp6_S_contig75_16571_1